alpha-Linolenic acid metabolism in Isoptericola variabilis (strain 225)
Subsystem of Path2Models BMID000000141307, a genome-scale metabolic model of Isoptericola variabilis (strain 225). It holds 6 reactions and 4 genes.
The model assigns no subsystems; reactions are grouped by the KEGG pathway of their KEGG reaction, so a group may be only a fragment of its pathway. Arrows are two-way because the pipeline did not curate directions.

- FADH2 + OPC4-trans-2-enoyl-CoA <-> OPC4-CoA + FAD in the intracellular. R07896 (EC 1.3.3.6), encoded by Isova_0336. KEGG R07896.
- CoA + OPC6-3-ketoacyl-CoA <-> acetyl-CoA(4-) + OPC4-CoA in the intracellular. R07895 (EC 2.3.1.16), encoded by Isova_1759 or MetaCyc_GI39_337_MONOMER or MetaCyc_GI39_1792_MONOMER. KEGG R07895.
- CoA + OPC4-3-ketoacyl-CoA <-> acetyl-CoA(4-) + jasmonoyl-CoA in the intracellular. R07899 (EC 2.3.1.16), encoded by Isova_1759 or MetaCyc_GI39_337_MONOMER or MetaCyc_GI39_1792_MONOMER. KEGG R07899.
- CoA + OPC8-3-ketoacyl-CoA <-> acetyl-CoA(4-) + OPC6-CoA in the intracellular. R07891 (EC 2.3.1.16), encoded by Isova_1759 or MetaCyc_GI39_337_MONOMER or MetaCyc_GI39_1792_MONOMER. KEGG R07891.
- FADH2 + OPC6-trans-2-enoyl-CoA <-> OPC6-CoA + FAD in the intracellular. R07892 (EC 1.3.3.6), encoded by Isova_0336. KEGG R07892.
- FADH2 + OPC8-trans-2-enoyl-CoA <-> OPC8-CoA + FAD in the intracellular. R07888 (EC 1.3.3.6), encoded by Isova_0336. KEGG R07888.